EMBL GEMs Clostridium beijerinckii NCIMB 14988: Pyruvate metabolism
Organism: Clostridium beijerinckii NCIMB 14988
11 reactions and 18 genes.
The model file names no subsystems; reactions are grouped by the subsystem or pathway that their identifiers have in BiGG, VMH, KEGG or MetaCyc, so a group may be only a fragment of its pathway.

- Acetate + ATP <=> Acetyl phosphate + ADP in the cytosol. Acetate kinase (EC 2.7.2.15), encoded by KDJ94_RS06245.
- Acetyl-CoA + Phosphate <=> Acetyl phosphate + CoA in the cytosol. Phosphotransacetylase (EC 2.3.1.8), encoded by pta or WP_081098784.1.
- Acetol + H+ + NADPH => (S)-Propane-1,2-diol + NADP+ in the cytosol. Aldose reductase (acetol), encoded by WP_012060210.1.
- L-Lactate <=> D-Lactate in the cytosol. Lactate racemase (EC 5.1.2.1), encoded by WP_041895047.1.
- D-Lactate + NAD+ <=> H+ + NADH + Pyruvate in the cytosol. D-lactate dehydrogenase (EC 1.1.1.28), encoded by WP_041895649.1.
- CoA + Pyruvate => Acetyl-CoA + Formate in the cytosol. Pyruvate formate lyase (EC 2.3.1.54), encoded by WP_041894635.1 or (KDJ94_RS21320 and WP_017209046.1) or (WP_041893655.1 and WP_041893658.1) or (WP_041894637.1 and WP_041894640.1).
- Acetaldehyde + CoA + NAD+ <=> Acetyl-CoA + H+ + NADH in the cytosol. Acetaldehyde dehydrogenase (acetylating) (EC 1.2.1.10), encoded by WP_041893626.1.
- Reduced glutathione + D-Lactaldehyde + NAD+ <=> H+ + (R)-S-Lactoylglutathione + NADH in the cytosol. D-Lactaldehyde NAD+ oxidoreductase (glutathione-formylating), no gene assigned.
- H+ + Oxaloacetate => CO2 + Pyruvate in the cytosol. Oxaloacetate decarboxylase (EC 4.1.1.3), encoded by WP_041896358.1.
- Acetaldehyde + H+ + NADH => Ethanol + NAD+ in the cytosol. Alcohol dehydrogenase  reverse rxn  acetaldehyde   ethanol (EC 1.1.1.71), encoded by WP_041897832.1 or WP_041898898.1.
- Ethanol + NAD+ <=> Acetaldehyde + H+ + NADH in the cytosol. Alcohol dehydrogenase (ethanol) (EC 1.1.1.71), encoded by WP_012060210.1 or WP_041893626.1 or WP_041895843.1 or WP_041897832.1 or WP_041898898.1.